One subsystem of Suppl1_candida_albicans_GSMM (mohammadmirhakkak/Calbicans_LRhamnosus_EpithelialCells_Interaction), a genome-scale metabolic model of an organism or community that the file does not name: 8 reactions.
The model file names no subsystems; reactions are grouped by the subsystem or pathway that their identifiers have in BiGG, VMH, KEGG or MetaCyc, so a group may be only a fragment of its pathway.

reaction | equation | compartment | EC | gene rule | PMID
1D-chiro-inositol:NAD+ oxidoreductase | NAD(+) + D-chiro-Inositol <-> NADH + 1-Keto-D-chiro-inositol | cytosol | - | - | -
2,4,6/3,5-pentahydroxycyclohexanone 2-isomerase | 1-Keto-D-chiro-inositol <-> 2,4,6/3,5-pentahydroxycyclohexanone | cytosol | - | - | -
D-myo-Inositol-1,3-bisphosphate 3-phosphohydrolase | H2O + D-myo-inositol (1,3)-bisphosphate -> phosphate + 1D-myo-inositol 1-phosphate | cytosol | - | - | -
rxn12147 | H2O + D-2,3-diketo-4-deoxy-epi-inositol <-> 5-Deoxy glucuronic acid | cytosol | - | - | -
rxn12146 | 5-Deoxy glucuronic acid <-> 2-Deoxy-5-keto-D-gluconic acid | cytosol | - | - | -
ATP:5-dehydro-2-deoxy-D-gluconate 6-phosphotransferase | ATP + 2-Deoxy-5-keto-D-gluconic acid <-> ADP + 2-Deoxy-5-keto-D-gluconic acid 6-phosphate | cytosol | - | - | -
D-myo-Inositol 1,3,4,5-tetrakisphosphate 5-phosphohydrolase | H2O + 1D-myo-inositol 1,3,4,5-tetrakisphosphate -> phosphate + D-myo-inositol (1,3,4)-trisphosphate | cytosol | - | - | -
D-myo-Inositol 1,3,4-trisphosphate 1-phosphohydrolase | H2O + D-myo-inositol (1,3,4)-trisphosphate -> phosphate + D-myo-inositol (3,4)-bisphosphate | cytosol | - | - | -

Subsystem: Inositol phosphate metabolism